# Cardiolipin Biosynthesis CL(12:0/a-13:0/i-17:0/i-17:0) (SMP0266413, PW268207)

Organism: Mus musculus
Category: Metabolite Pathway / Metabolic
Propagated by homology from PW193717

## Description
Cardiolipin (CL) is an important component of the inner mitochondrial membrane where it constitutes about 20% of the total lipid composition. It is essential for the optimal function of numerous enzymes that are involved in mitochondrial energy metabolism (Wikipedia). Cardiolipin biosynthesis occurs mainly in the mitochondria, but there also exists an alternative synthesis route for CDP-diacylglycerol that takes place in the endoplasmic reticulum. This second route may supplement this pathway. All membrane-localized enzymes are coloured dark green in the image. First, dihydroxyacetone phosphate (or glycerone phosphate) from glycolysis is used by the cytosolic enzyme glycerol-3-phosphate dehydrogenase [NAD(+)] to synthesize sn-glycerol 3-phosphate. Second, the mitochondrial outer membrane enzyme glycerol-3-phosphate acyltransferase esterifies an acyl-group to the sn-1 position of sn-glycerol 3-phosphate to form 1-acyl-sn-glycerol 3-phosphate (lysophosphatidic acid or LPA). Third, the enzyme 1-acyl-sn-glycerol-3-phosphate acyltransferase converts LPA into phosphatidic acid (PA or 1,2-diacyl-sn-glycerol 3-phosphate) by esterifying an acyl-group to the sn-2 position of the glycerol backbone. PA is then transferred to the inner mitochondrial membrane to continue cardiolipin synthesis. Fourth, magnesium-dependent phosphatidate cytidylyltransferase catalyzes the conversion of PA into CDP-diacylglycerol. Fifth, CDP-diacylglycerol--glycerol-3-phosphate 3-phosphatidyltransferase synthesizes phosphatidylglycerophosphate (PGP). Sixth, phosphatidylglycerophosphatase and protein-tyrosine phosphatase dephosphorylates PGP to form phosphatidylglycerol (PG). Last, cardiolipin synthase catalyzes the synthesis of cardiolipin by transferring a phosphatidyl group from a second CDP-diacylglycerol to PG. It requires a divalent metal cation cofactor.

## Reactions among these elements
1. Dihydroxyacetone phosphate + NADH => Glycerol 3-phosphate + NAD; catalyst: Glycerol-3-phosphate dehydrogenase [NAD(+)], cytoplasmic (Gpd1)
2. Lauroyl-CoA + Glycerol 3-phosphate => Coenzyme A + LysoPA(12:0/0:0); catalyst: Glycerol-3-phosphate acyltransferase (Gpam), glycerol-3-phosphate acyltransferase

## Proteins
Glycerol-3-phosphate dehydrogenase [NAD(+)], cytoplasmic (Gpd1, P13707); Glycerol-3-phosphate dehydrogenase [NAD(+)], cytoplasmic (Gpd1, Q5DTS5); 1-Acyl-sn-glycerol-3-phosphate acyltransferase epsilon (Agpat5, Q9D1E8); 1-acyl-sn-glycerol-3-phosphate acyltransferase epsilon (Agpat5, Q8CGN6); Phosphatidate cytidylyltransferase 2 (Cds2, Q99L43); Phosphatidate cytidylyltransferase 2 (Cds2, Q6NSU1); CDP-diacylglycerol--glycerol-3-phosphate 3-phosphatidyltransferase, mitochondrial (Pgs1, Q8BHF7); CDP-diacylglycerol--glycerol-3-phosphate 3-phosphatidyltransferase, mitochondrial (Pgs1, Q8R4R7); Phosphatidylglycerophosphatase and protein-tyrosine phosphatase 1 (Ptpmt1, Q66GT5); Phosphatidylglycerophosphatase and protein-tyrosine phosphatase 1 (Ptpmt1, Q9D622); Glycerol-3-phosphate acyltransferase; Cardiolipin synthase

## Genes in the diagram
Gpam, Crls1

## Metabolites
Anteisotridecanoyl-CoA; CDP-DG(i-17:0/i-17:0); Coenzyme A; Cytidine monophosphate; Cytidine triphosphate; Dihydroxyacetone phosphate; Glycerol 3-phosphate; Hydrogen Ion; Lauroyl-CoA; LysoPA(12:0/0:0); NAD; NADH; PG(16:0/16:0); Phosphate; Pyrophosphate; Water

## References
PMID 3027100, PMID 3755721, PMID 3015943, PMID 1721057, PMID 16682971, PMID 16141072